One subsystem of 1292.160 (emmamglass/Bacterial_Pathogens_GENRE_Database), a genome-scale metabolic model of Staphylococcus warneri: 13 reactions and 11 genes.
The model file names no subsystems; reactions are grouped by the subsystem or pathway that their identifiers have in BiGG, VMH, KEGG or MetaCyc, so a group may be only a fragment of its pathway.
The model names genes by KEGG entries, such as sth:STH1670. These are probably homologs, not this organism's own genes.

reaction | equation | compartment | EC | gene rule | PMID
(E)-4-hydroxy-3-methylbut-2-en-1-yl diphosphate reductase | 1-Hydroxy-2-methyl-2-butenyl 4-diphosphate + NADH + H+ → DMAPP + H2O + NAD | cytosol | 1.17.1.2 | sth:STH1670 or piv:NCTC13079_00754 | -
Isopentenylpyrophosphate Isomerase | Isopentenyldiphosphate ⇌ DMAPP | cytosol | 5.3.3.2 | swa:A284_02780 | -
(2E,6E)-farnesyl diphosphate synthetase | Isopentenyldiphosphate + DMAPP → PPi + H+ + Geranyldiphosphate | cytosol | 2.5.1.1 | swa:A284_06125 | -
(2E,6E)-farnesyl diphosphate synthase | Geranyldiphosphate + Isopentenyldiphosphate → PPi + H+ + Farnesyldiphosphate | cytosol | 2.5.1.10 | swa:A284_06125 | -
Hexaprenyl-Diphosphate Synthase [(2E,6E)-Farnesyl-Diphosphate Specific] | Farnesyldiphosphate + 3 Isopentenyldiphosphate → all-trans-Hexaprenyl diphosphate + 3 PPi + 3 H+ | cytosol | 2.5.1.83 | ag:BAA25266 | -
Trans,Trans-Farnesyl-Diphosphate:Isopentenyl-Diphosphate Farnesyltranstransferase | Isopentenyldiphosphate + Farnesyldiphosphate → PPi + H+ + Geranylgeranyl diphosphate | cytosol | 2.5.1.29 | swa:A284_06125 | -
Heppp Synthase | 4 Isopentenyldiphosphate + Farnesyldiphosphate → all-trans-Heptaprenyl diphosphate + 4 PPi + 4 H+ | cytosol | 2.5.1.30 | sdo:SD1155_09465 | -
(E)-4-hydroxy-3-methylbut-2-en-1-yl diphosphate reductase | NADPH + H+ + 1-Hydroxy-2-methyl-2-butenyl 4-diphosphate → Isopentenyldiphosphate + H2O + NADP | cytosol | 1.17.1.2 | sth:STH1670 or piv:NCTC13079_00754 | -
Di-Trans,Poly-Cis-Decaprenyl-Diphosphate:Isopentenyl-Diphosphate | trans,trans,cis-Geranylgeranyl diphosphate + 7 Isopentenyldiphosphate → 7 PPi + 7 H+ + Bactoprenyl diphosphate | cytosol | 2.5.1.31 | swa:A284_07320 | -
Cdp-Me Kinase | 4--cytidine5-diphospho-2-C-methyl-D-erythritol + ATP ⇌ 2-phospho-4--cytidine5-diphospho-2-C-methyl-D-erythritol + ADP + H+ | cytosol | 2.7.1.148 | sdo:SD1155_05160 | -
Hydroxymethylglutaryl-Coa Reductase | 2 NAD + CoA + Mevalonic acid ⇌ 2 NADH + 2 H+ + HMG-CoA | cytosol | 1.1.1.88 | swa:A284_01735 | -
Atp:(R)-5-Phosphomevalonate Phosphotransferase | ATP + H+ + 5-phosphomevalonate ⇌ ADP + 5-diphosphomevalonate | cytosol | 2.7.4.2 | sdo:SD1155_05735 | -
Atp:(R)-5-Diphosphomevalonate Carboxy-Lyase (Adding Atp; Isopentenyl-Diphosphate-Forming) | 5-diphosphomevalonate + ATP → Isopentenyldiphosphate + ADP + Phosphate + CO2 | cytosol | 4.1.1.33 | sdo:SD1155_05730 | -

Subsystem: Terpenoid backbone biosynthesis